Terpenoid backbone biosynthesis in an organism or community that the file does not name
Subsystem of iJM658 (Fxe/biomodels), a genome-scale metabolic model of an organism or community that the file does not name. It holds 18 reactions and 12 genes.

1. 1-deoxy-D-xylulose-5-phosphate synthase (dxs)
   T3P1 + PYR + H → CO2 + DX5P  (cytosol)
   Genes: CgS9114_11052

2. 1-deoxy-D-xylulose-5-phosphate reductoisomerase
   H + NADPH + DX5P ⇌ 2ME4P + NADP  (cytosol)
   Genes: CgS9114_11617

3. 2-C-methyl-D-erythritol 4-phosphate cytidylyltransferase
   2ME4P + CTP + H → 4C2ME + PPi  (cytosol)
   Genes: CgS9114_00950

4. 4-diphosphocytidyl-2-C-methyl-D-erythritol kinase
   4C2ME + ATP → 2P4C2ME + H + ADP  (cytosol)
   Genes: CgS9114_14040

5. 2-C-methyl-D-erythritol 2,4-cyclodiphosphate synthase
   2P4C2ME → CMP + 2MECDP  (cytosol)
   Genes: CgS9114_06087

6. (E)-4-hydroxy-3-methylbut-2-enyl-diphosphate synthase
   2MECDP + NADH → H2MB4P + NAD + H2O  (cytosol)
   Genes: CgS9114_11607

7. 4-hydroxy-3-methylbut-2-enyl diphosphate reductase
   H2MB4P + H + NADH → NAD + H2O + IPP  (cytosol)
   Genes: CgS9114_09883

8. isopentenyl-diphosphate delta-isomerase
   IPP ⇌ DMPP  (cytosol)
   Genes: CgS9114_09326

9. geranylgeranyl diphosphate synthase, type II
   DMPP + IPP → GRDP + PPi  (cytosol)
   Genes: CgS9114_08036 and CgS9114_02583

10. (2Z,6E)-farnesyl diphosphate synthase
   GRDP + IPP → PPi + FPP  (cytosol)
   Genes: CgS9114_09753

11. geranylgeranyl diphosphate synthase, type II
   GRDP + IPP → PPi + FRDP  (cytosol)
   Genes: CgS9114_08036 and CgS9114_02583

12. geranylgeranyl diphosphate synthase, type II
   IPP + FRDP → GERGDP + PPi  (cytosol)
   Genes: CgS9114_08036 and CgS9114_02583

13. GGTT
   GERGDP + IPP + H → PPi + PENDP  (cytosol)
   Genes: CgS9114_01593

14. PPTT
   IPP + PENDP → PPi + HEXDP  (cytosol)
   Genes: CgS9114_01593

15. heptaprenyl diphosphate synthase
   4 IPP + FRDP → 4 PPi + ATHEDI  (cytosol)
   Genes: CgS9114_01593

16. rxn12008
   IPP + ATHEDI → PPi + OPP  (cytosol)
   Genes: CgS9114_01593

17. 4-hydroxy-3-methylbut-2-enyl diphosphate reductase
   H2MB4P + H + NADH → DMPP + NAD + H2O  (cytosol)
   Genes: CgS9114_09883

18. MECDPDH
   2MECDP + NADH → H2MB4P + NAD + H2O  (cytosol)
   Genes: CgS9114_11607

Genes: CgS9114_11052, CgS9114_11617, CgS9114_00950, CgS9114_14040, CgS9114_06087, CgS9114_11607, CgS9114_09883, CgS9114_09326, CgS9114_09753, CgS9114_08036, CgS9114_02583, CgS9114_01593